L-isoleucine biosynthesis I (from threonine) in an organism or community that the file does not name
Subsystem of Coproplasma_avistercoris_corn_gapFilled_adapted (ParkinsonLab/Chicken_microbiome), a genome-scale metabolic model of an organism or community that the file does not name. It holds 22 reactions and 5 genes.

reaction | equation | compartment | EC | gene rule | PMID
L-serine ammonia-lyase | L-Serine -> Pyruvate + NH3 | cytosol | 4.3.1.17, 4.2.1.13 | k141_145_4686_5861 | -
pyruvate:pyruvate acetaldehydetransferase (decarboxylating) | 2 Pyruvate + H+ -> CO2 + ALCTT | cytosol | 2.2.1.6, 4.1.3.18 | k141_619_2797_1247 | -
2-Acetolactate pyruvate-lyase (carboxylating) | ALCTT + TPP <-> Pyruvate + 2-Hydroxyethyl-ThPP | cytosol | 2.2.1.6, 4.1.3.18 | k141_619_2797_1247 | -
pyruvate:thiamin diphosphate acetaldehydetransferase (decarboxylating) | Pyruvate + H+ + TPP -> CO2 + 2-Hydroxyethyl-ThPP | cytosol | 2.2.1.6, 4.1.3.18 | k141_619_2797_1247 | -
(S)-2-Aceto-2-hydroxybutanoate pyruvate-lyase (carboxylating) | 2-Hydroxyethyl-ThPP + 2-Oxobutyrate <-> TPP + 2-Aceto-2-hydroxybutanoate | cytosol | 2.2.1.6, 4.1.3.18 | k141_619_2797_1247 | -
(S)-2-Acetolactate pyruvate-lyase (carboxylating) | TPP + (2S)-2-hydroxy-2-methyl-3-oxobutanoate <-> Pyruvate + 2-Hydroxyethyl-ThPP | cytosol | 2.2.1.6, 4.1.3.18 | k141_619_2797_1247 | -
pyruvate:2-oxobutanoate acetaldehydetransferase (decarboxylating) | Pyruvate + H+ + 2-Oxobutyrate -> CO2 + 2-Aceto-2-hydroxybutanoate | cytosol | 2.2.1.6, 4.1.3.18 | k141_619_2797_1247 | -
(S)-2-Aceto-2-hydroxybutanoate:NADP+ oxidoreductase (isomerizing) | 2-Aceto-2-hydroxybutanoate <-> (R)-3-Hydroxy-3-methyl-2-oxopentanoate | cytosol | 1.1.1.86, 1.1.1.89 | k141_437_7802_6822 | -
(R)-2,3-Dihydroxy-3-methylpentanoate:NADP+ oxidoreductase (isomerizing) | NADP + 2,3-Dihydroxy-3-methylvalerate <-> H+ + NADPH + (R)-3-Hydroxy-3-methyl-2-oxopentanoate | cytosol | 1.1.1.86, 1.1.1.89 | k141_437_7802_6822 | -
ketol-acid reductoisomerase (2-Acetolactate) | H+ + NADPH + 2-Aceto-2-hydroxybutanoate <-> NADP + 2,3-Dihydroxy-3-methylvalerate | cytosol | 1.1.1.86, 1.1.1.89 | k141_437_7802_6822 | -
(R)-2,3-Dihydroxy-3-methylpentanoate hydro-lyase | 2,3-Dihydroxy-3-methylvalerate -> H2O + 3MOP | cytosol | 4.2.1.9 | k141_243_1553_3211 | -
L-Isoleucine:2-oxoglutarate aminotransferase | 2-Oxoglutarate + L-Isoleucine <-> L-Glutamate + 3MOP | cytosol | 2.6.1.42 | k141_270_3933_2932 | -
L-Leucine:2-oxoglutarate aminotransferase | 2-Oxoglutarate + L-Leucine <-> L-Glutamate + 4MOP | cytosol | 2.6.1.42 | k141_270_3933_2932 | -
L-Valine:2-oxoglutarate aminotransferase | 2-Oxoglutarate + L-Valine <-> L-Glutamate + 3-Methyl-2-oxobutanoate | cytosol | 2.6.1.42 | k141_270_3933_2932 | -
dihydroxy-acid dehydratase (2,3-dihydroxy-3-methylpentanoate) | 2,3-Dihydroxy-3-methylvalerate -> H2O + (R)-2-Oxo-3-methylpentanoate | cytosol | 4.2.1.9 | k141_243_1553_3211 | -
pyruvate:pyruvate acetaldehydetransferase (decarboxylating) | 2 Pyruvate + H+ -> CO2 + (2S)-2-hydroxy-2-methyl-3-oxobutanoate | cytosol | 2.2.1.6, 4.1.3.18 | k141_619_2797_1247 | -
(R)-2,3-Dihydroxy-3-methylbutanoate:NADP+ oxidoreductase (isomerizing) | NADP + (2R)-2,3-dihydroxy-3-methylbutanoate <-> H+ + NADPH + (2S)-2-hydroxy-2-methyl-3-oxobutanoate | cytosol | 1.1.1.86, 1.1.1.89 | k141_437_7802_6822 | -
(S)-2-Acetolactate methylmutase | (2S)-2-hydroxy-2-methyl-3-oxobutanoate <-> 2-Oxo-3-hydroxyisovalerate | cytosol | 1.1.1.86, 1.1.1.89 | k141_437_7802_6822 | -
(R)-2,3-Dihydroxy-3-methylbutanoate:NADP+ oxidoreductase (isomerizing) | NADP + 2,3-Dihydroxy-isovalerate <-> H+ + NADPH + 2-Oxo-3-hydroxyisovalerate | cytosol | 1.1.1.86, 1.1.1.89 | k141_437_7802_6822 | -
2,3-Dihydroxy-3-methylbutanoate:NADP+ oxidoreductase (isomerizing) | ALCTT + H+ + NADPH -> NADP + 2,3-Dihydroxy-isovalerate | cytosol | 1.1.1.86, 1.1.1.89 | k141_437_7802_6822 | -
2,3-Dihydroxy-3-methylbutanoate hydro-lyase | 2,3-Dihydroxy-isovalerate -> H2O + 3-Methyl-2-oxobutanoate | cytosol | 4.2.1.9 | k141_243_1553_3211 | -
(R)-2,3-Dihydroxy-3-methylbutanoate hydro-lyase | (2R)-2,3-dihydroxy-3-methylbutanoate -> H2O + 3-Methyl-2-oxobutanoate | cytosol | 4.2.1.9 | k141_243_1553_3211 | -